Transport, solvent extrusion in an organism or community that the file does not name
Subsystem of AA5 (Toepfer-Lab/C7-maize-syncom), a genome-scale metabolic model of an organism or community that the file does not name. It holds 17 reactions and 8 genes.
The model file names no subsystems; reactions are grouped by the subsystem or pathway that their identifiers have in BiGG, VMH, KEGG or MetaCyc, so a group may be only a fragment of its pathway.

1. Ampicilin  transport out via proton antiport TtgABC system  cytoplasmexternal
   Ampicillin [cytosol] + H+ [periplasm] -> Ampicillin [extracellular space] + H+ [cytosol]
   Genes: WP_034692676.1 or (WP_079240571.1 and WP_079243098.1 and WP_079243100.1)

2. Ampicilin  transport out via proton antiport TtgABC system  periplasmexternal
   Ampicillin [periplasm] + H+ [periplasm] -> Ampicillin [extracellular space] + H+ [cytosol]
   Genes: WP_034692676.1 or (WP_079240571.1 and WP_079243098.1 and WP_079243100.1)

3. Chloramphenicol extrusion
   Chloramphenicol [cytosol] + H+ [periplasm] -> Chloramphenicol [extracellular space] + H+ [cytosol]
   Genes: WP_034692676.1 or (WP_079240571.1 and WP_079243098.1 and WP_079243100.1)

4. Formaldehyde extrusion pump
   Formaldehyde [cytosol] + H+ [periplasm] -> Formaldehyde [extracellular space] + H+ [cytosol]
   Genes: WP_079240834.1 and WP_079243098.1

5. Formaldehyde extrusion  pp
   Formaldehyde [cytosol] + H+ [periplasm] -> Formaldehyde [periplasm] + H+ [cytosol]
   Genes: WP_079241647.1

6. Indole 3 acetic acid export  periplasm
   H+ [periplasm] + Indole 3 acetate [cytosol] -> H+ [cytosol] + Indole 3 acetate [periplasm]
   Genes: WP_079241068.1

7. Indole transport out via proton antiport  cytosolexternal
   H+ [periplasm] + Indole [cytosol] -> H+ [cytosol] + Indole [extracellular space]
   Genes: WP_034692676.1 or (WP_079240571.1 and WP_079243098.1 and WP_079243100.1)

8. Indole transport out via proton antiport  periplasmexternal
   H+ [periplasm] + Indole [periplasm] -> H+ [cytosol] + Indole [extracellular space]
   Genes: WP_034692676.1 or (WP_079240571.1 and WP_079243098.1 and WP_079243100.1)

9. M xylene  transport out via proton antiport  cytosolexternal
   H+ [periplasm] + M-Xylene [cytosol] -> H+ [cytosol] + M-Xylene [extracellular space]
   Genes: WP_034692676.1 or (WP_079240571.1 and WP_079243098.1 and WP_079243100.1)

10. M xylene transport out via proton antiport  periplasmexternal
   H+ [periplasm] + M-Xylene [periplasm] -> H+ [cytosol] + M-Xylene [extracellular space]
   Genes: WP_034692676.1 or (WP_079240571.1 and WP_079243098.1 and WP_079243100.1)

11. P xylene  transport out via proton antiport  cytosolexternal
   H+ [periplasm] + P-methyltoluene [cytosol] -> H+ [cytosol] + P-methyltoluene [extracellular space]
   Genes: WP_034692676.1 or (WP_079240571.1 and WP_079243098.1 and WP_079243100.1)

12. P xylene transport out via proton antiport  periplasmexternal
   H+ [periplasm] + P-methyltoluene [periplasm] -> H+ [cytosol] + P-methyltoluene [extracellular space]
   Genes: WP_034692676.1 or (WP_079240571.1 and WP_079243098.1 and WP_079243100.1)

13. Toluene  transport out via proton antiport  cytosolexternal
   H+ [periplasm] + Toluene [cytosol] -> H+ [cytosol] + Toluene [extracellular space]
   Genes: WP_034692676.1 or (WP_079240571.1 and WP_079243098.1 and WP_079243100.1)

14. Toluene  transport out via proton antiport  cytosolperiplasm
   H+ [periplasm] + Toluene [cytosol] -> H+ [cytosol] + Toluene [periplasm]
   Genes: WP_145953326.1

15. Toluene transport out via proton antiport  periplasmexternal
   H+ [periplasm] + Toluene [periplasm] -> H+ [cytosol] + Toluene [extracellular space]
   Genes: WP_034692676.1 or (WP_079240571.1 and WP_079243098.1 and WP_079243100.1)

16. Tetracycline transport via TtgABC  system
   H+ [periplasm] + Tetracycline [cytosol] -> H+ [cytosol] + Tetracycline [extracellular space]
   Genes: WP_034692676.1 or (WP_079240571.1 and WP_079243098.1 and WP_079243100.1)

17. Tetracycline Efflux  MSF
   H+ [periplasm] + Tetracycline [cytosol] -> H+ [cytosol] + Tetracycline [periplasm]
   Genes: WP_145953326.1

Genes: WP_034692676.1, WP_079240571.1, WP_079243098.1, WP_079243100.1, WP_079240834.1, WP_079241647.1, WP_079241068.1, WP_145953326.1